A KEGG organism pathway
Organism: Azospira restricta (Prokaryotes > Bacteria > Betaproteobacteria > Azospira) (part 1 of 2)
Genes are placed on KEGG's reference pathway by orthology. The organism may not use every step.

## Reaction sequence 1
1) L-Glutamate => L-Glutamyl-tRNA(Glu). tRNA(Glu) + L-Glutamate + ATP <=> L-Glutamyl-tRNA(Glu) + Diphosphate + AMP (R05578, EC 6.1.1.17). Catalysed by glutamyl-tRNA synthetase: gltX (IWH25_14095).
2) L-Glutamyl-tRNA(Glu) => (S)-4-Amino-5-oxopentanoate. L-Glutamyl-tRNA(Glu) + NADPH + H+ <=> (S)-4-Amino-5-oxopentanoate + tRNA(Glu) + NADP+ (R04109, EC 1.2.1.70). Catalysed by glutamyl-tRNA reductase: IWH25_06725.
3) (S)-4-Amino-5-oxopentanoate => 5-Aminolevulinate. 5-Aminolevulinate <=> (S)-4-Amino-5-oxopentanoate (R02272, EC 5.4.3.8). Catalysed by glutamate-1-semialdehyde 2,1-aminomutase: hemL (IWH25_02485).
4) 5-Aminolevulinate => Porphobilinogen. 2 5-Aminolevulinate <=> Porphobilinogen + 2 H2O (R00036, EC 4.2.1.24). Catalysed by porphobilinogen synthase: hemB (IWH25_07165).
5) Porphobilinogen => Hydroxymethylbilane. 4 Porphobilinogen + H2O <=> Hydroxymethylbilane + 4 Ammonia (R00084, EC 2.5.1.61). Catalysed by hydroxymethylbilane synthase: hemC (IWH25_06830).
6) Hydroxymethylbilane => Uroporphyrinogen III. Hydroxymethylbilane <=> Uroporphyrinogen III + H2O (R03165, EC 4.2.1.75). Catalysed by uroporphyrinogen-III synthase: IWH25_06835.
7) Uroporphyrinogen III => Coproporphyrinogen III. Uroporphyrinogen III <=> Coproporphyrinogen III + 4 CO2 (R03197, EC 4.1.1.37). Catalysed by uroporphyrinogen decarboxylase: IWH25_03305.
8) Coproporphyrinogen III => Protoporphyrinogen IX. Coproporphyrinogen III + Oxygen <=> Protoporphyrinogen IX + 2 CO2 + 2 H2O (R03220, EC 1.3.3.3). Catalysed by coproporphyrinogen III oxidase: hemF (IWH25_06860). Alternatively: Coproporphyrinogen III + 2 S-Adenosyl-L-methionine <=> Protoporphyrinogen IX + 2 CO2 + 2 L-Methionine + 2 5'-Deoxyadenosine (R06895, EC 1.3.98.3). Catalysed by oxygen-independent coproporphyrinogen III oxidase: hemN (IWH25_15830).
9) Protoporphyrinogen IX => Protoporphyrin. Protoporphyrinogen IX + 3 Acceptor <=> Protoporphyrin + 3 Reduced acceptor (R12605, EC 1.3.99.-). Catalysed by protoporphyrinogen IX oxidase: IWH25_02370.
10) Protoporphyrin => Heme. Protoporphyrin + Fe2+ <=> Heme + 2 H+ (R00310, EC 4.98.1.1). Catalysed by protoporphyrin/coproporphyrin ferrochelatase: IWH25_16115.

## Reaction sequence 2
1) Cob(II)yrinate a,c diamide => Adenosyl cobyrinate a,c diamide. 2 ATP + 2 Cob(II)yrinate a,c diamide + [Reduced NADPH---hemoprotein reductase] <=> 2 Triphosphate + 2 Adenosyl cobyrinate a,c diamide + [Oxidized NADPH---hemoprotein reductase] (R12184, EC 2.5.1.17). Catalysed by cob(I)alamin adenosyltransferase: IWH25_07970; cob(I)alamin adenosyltransferase: cobO (IWH25_02160).
2) Adenosyl cobyrinate a,c diamide => Adenosyl cobyrinate hexaamide. Adenosyl cobyrinate a,c diamide + 4 L-Glutamine + 4 ATP + 4 H2O <=> Adenosyl cobyrinate hexaamide + 4 L-Glutamate + 4 Orthophosphate + 4 ADP (R05225, EC 6.3.5.10). Catalysed by adenosylcobyric acid synthase: IWH25_01880.
3) Adenosyl cobyrinate hexaamide => Adenosyl cobinamide. ATP + Adenosyl cobyrinate hexaamide + (R)-1-Aminopropan-2-ol <=> ADP + Orthophosphate + Adenosyl cobinamide (R07302, EC 6.3.1.10). Catalysed by cobalamin biosynthesis protein CobC: IWH25_01895; adenosylcobinamide-phosphate synthase: IWH25_01890, IWH25_08870.
4) Adenosyl cobinamide => Adenosyl cobinamide phosphate. Adenosyl cobinamide + ATP <=> Adenosyl cobinamide phosphate + ADP (R05221, EC 2.7.1.156). Catalysed by adenosylcobinamide kinase / adenosylcobinamide-phosphate guanylyltransferase: cobU (IWH25_01875). Alternatively: Adenosyl cobinamide + GTP <=> Adenosyl cobinamide phosphate + GDP (R06558, EC 2.7.1.156). Catalysed by adenosylcobinamide kinase / adenosylcobinamide-phosphate guanylyltransferase: cobU.
* Alternative to steps 3-4: Adenosyl cobyrinate hexaamide => Adenosyl cobinamide phosphate. Adenosyl cobyrinate hexaamide + D-1-Aminopropan-2-ol O-phosphate + ATP <=> Adenosyl cobinamide phosphate + ADP + Orthophosphate (R06529, EC 6.3.1.10). Catalysed by cobalamin biosynthesis protein CobC: IWH25_01895; adenosylcobinamide-phosphate synthase: IWH25_01890, IWH25_08870.
5) Adenosyl cobinamide phosphate => Adenosine-GDP-cobinamide. Adenosyl cobinamide phosphate + GTP <=> Adenosine-GDP-cobinamide + Diphosphate (R05222, EC 2.7.7.62). Catalysed by adenosylcobinamide kinase / adenosylcobinamide-phosphate guanylyltransferase: cobU.
6) New starting compound: Dimethylbenzimidazole => N1-(5-Phospho-alpha-D-ribosyl)-5,6-dimethylbenzimidazole. Nicotinate D-ribonucleotide + Dimethylbenzimidazole <=> Nicotinate + N1-(5-Phospho-alpha-D-ribosyl)-5,6-dimethylbenzimidazole + H+ (R04148, EC 2.4.2.21). Catalysed by nicotinate-nucleotide--dimethylbenzimidazole phosphoribosyltransferase: cobT (IWH25_01860).
7) N1-(5-Phospho-alpha-D-ribosyl)-5,6-dimethylbenzimidazole => alpha-Ribazole. N1-(5-Phospho-alpha-D-ribosyl)-5,6-dimethylbenzimidazole + H2O <=> alpha-Ribazole + Orthophosphate (R04594, EC 3.1.3.73). Catalysed by alpha-ribazole phosphatase: IWH25_01850.
8) Adenosine-GDP-cobinamide + alpha-Ribazole => Cobamide coenzyme. Cobamide coenzyme + GMP <=> Adenosine-GDP-cobinamide + alpha-Ribazole (R05223, EC 2.7.8.26). Catalysed by adenosylcobinamide-GDP ribazoletransferase: IWH25_01855.

## Reaction sequence 3
1) Malonyl-[acyl-carrier protein] => Malonyl-[acp] methyl ester. S-Adenosyl-L-methionine + Malonyl-[acyl-carrier protein] <=> S-Adenosyl-L-homocysteine + Malonyl-[acp] methyl ester (R09543, EC 2.1.1.197). Catalysed by malonyl-CoA O-methyltransferase: bioC (IWH25_07115), bioC (IWH25_10505).
2) Malonyl-[acp] methyl ester => 3-Ketoglutaryl-[acp] methyl ester. Malonyl-[acp] methyl ester + Malonyl-[acyl-carrier protein] <=> 3-Ketoglutaryl-[acp] methyl ester + CO2 + Acyl-carrier protein (R10115, EC 2.3.1.179, 2.3.1.41). Catalysed by 3-oxoacyl-[acyl-carrier-protein] synthase I: IWH25_05200; 3-oxoacyl-[acyl-carrier-protein] synthase II: IWH25_05255, fabF (IWH25_13675).
3) 3-Ketoglutaryl-[acp] methyl ester => 3-Hydroxyglutaryl-[acp] methyl ester. 3-Ketoglutaryl-[acp] methyl ester + NADPH + H+ <=> 3-Hydroxyglutaryl-[acp] methyl ester + NADP+ (R10116, EC 1.1.1.100). Catalysed by 3-oxoacyl-[acyl-carrier protein] reductase: IWH25_01505, fabG (IWH25_05185), fabG (IWH25_13685).
4) 3-Hydroxyglutaryl-[acp] methyl ester => Enoylglutaryl-[acp] methyl ester. 3-Hydroxyglutaryl-[acp] methyl ester <=> Enoylglutaryl-[acp] methyl ester + H2O (R10117, EC 4.2.1.59). Catalysed by 3-hydroxyacyl-[acyl-carrier-protein] dehydratase: IWH25_05235, fabZ (IWH25_13170).
5) Enoylglutaryl-[acp] methyl ester => Glutaryl-[acp] methyl ester. Enoylglutaryl-[acp] methyl ester + NADPH + H+ <=> Glutaryl-[acp] methyl ester + NADP+ (R10118, EC 1.3.1.10). Catalysed by enoyl-[acyl-carrier protein] reductase I: fabI (IWH25_03100), fabI (IWH25_14180).
6) Glutaryl-[acp] methyl ester => 3-Ketopimeloyl-[acp] methyl ester. Glutaryl-[acp] methyl ester + Malonyl-[acyl-carrier protein] <=> 3-Ketopimeloyl-[acp] methyl ester + CO2 + Acyl-carrier protein (R10119, EC 2.3.1.179, 2.3.1.41). Catalysed by 3-oxoacyl-[acyl-carrier-protein] synthase I: IWH25_05200; 3-oxoacyl-[acyl-carrier-protein] synthase II: IWH25_05255, fabF.
7) 3-Ketopimeloyl-[acp] methyl ester => 3-Hydroxypimeloyl-[acp] methyl ester. 3-Ketopimeloyl-[acp] methyl ester + NADPH + H+ <=> 3-Hydroxypimeloyl-[acp] methyl ester + NADP+ (R10120, EC 1.1.1.100). Catalysed by 3-oxoacyl-[acyl-carrier protein] reductase: IWH25_01505, fabG.
8) 3-Hydroxypimeloyl-[acp] methyl ester => Enoylpimeloyl-[acp] methyl ester. 3-Hydroxypimeloyl-[acp] methyl ester <=> Enoylpimeloyl-[acp] methyl ester + H2O (R10121, EC 4.2.1.59). Catalysed by 3-hydroxyacyl-[acyl-carrier-protein] dehydratase: IWH25_05235, fabZ.
9) Enoylpimeloyl-[acp] methyl ester => Pimeloyl-[acyl-carrier protein] methyl ester. Enoylpimeloyl-[acp] methyl ester + NADPH + H+ <=> Pimeloyl-[acyl-carrier protein] methyl ester + NADP+ (R10122, EC 1.3.1.10). Catalysed by enoyl-[acyl-carrier protein] reductase I: fabI.
10) Pimeloyl-[acyl-carrier protein] methyl ester => Pimeloyl-[acyl-carrier protein]. Pimeloyl-[acyl-carrier protein] methyl ester + H2O <=> Pimeloyl-[acyl-carrier protein] + Methanol (R09725, EC 3.1.1.85). Catalysed by pimeloyl-[acyl-carrier protein] methyl ester esterase: IWH25_10510.

## Reaction sequence 4
1) Chorismate <=> 4-Hydroxybenzoate. 4-Hydroxybenzoate + Pyruvate <=> Chorismate (R01302, EC 4.1.3.40). Catalysed by chorismate lyase: IWH25_08500; chorismate lyase / 3-hydroxybenzoate synthase: IWH25_05135.
2) 4-Hydroxybenzoate + all-trans-Polyprenyl diphosphate => 4-Hydroxy-3-polyprenylbenzoate. all-trans-Polyprenyl diphosphate + 4-Hydroxybenzoate <=> 4-Hydroxy-3-polyprenylbenzoate + Diphosphate (R05000, EC 2.5.1.39). Catalysed by 4-hydroxybenzoate polyprenyltransferase: ubiA (IWH25_06280).
3) 4-Hydroxy-3-polyprenylbenzoate => 2-Polyprenylphenol. 2-Polyprenylphenol + CO2 <=> 4-Hydroxy-3-polyprenylbenzoate (R04985, EC 4.1.1.98). Catalysed by 4-hydroxy-3-polyprenylbenzoate decarboxylase: IWH25_06290; flavin prenyltransferase: IWH25_04100.
4) 2-Polyprenylphenol => 2-Polyprenyl-6-hydroxyphenol. 2-Polyprenylphenol + NADPH + H+ + Oxygen <=> 2-Polyprenyl-6-hydroxyphenol + NADP+ + H2O (R08768, EC 1.14.13.240). Catalysed by 2-polyprenylphenol 6-hydroxylase: IWH25_00965.
5) 2-Polyprenyl-6-hydroxyphenol => 2-Polyprenyl-6-methoxyphenol. 2-Polyprenyl-6-hydroxyphenol + S-Adenosyl-L-methionine <=> 2-Polyprenyl-6-methoxyphenol + S-Adenosyl-L-homocysteine (R08769, EC 2.1.1.222). Catalysed by 2-polyprenyl-6-hydroxyphenyl methylase / 3-demethylubiquinone-9 3-methyltransferase: ubiG (IWH25_09985).
6) 2-Polyprenyl-6-methoxyphenol => 2-Methoxy-6-all-trans-polyprenyl-1,4-benzoquinol. 2-Polyprenyl-6-methoxyphenol + Oxygen <=> 2-Methoxy-6-all-trans-polyprenyl-1,4-benzoquinol + H2O (R12658, EC 1.14.13.-). Catalysed by 2-octaprenyl-6-methoxyphenol hydroxylase: IWH25_00380.
7) 2-Methoxy-6-all-trans-polyprenyl-1,4-benzoquinol => 5-Methoxy-2-methyl-3-(all-trans-polyprenyl)benzene-1,4-diol. S-Adenosyl-L-methionine + 2-Methoxy-6-all-trans-polyprenyl-1,4-benzoquinol <=> S-Adenosyl-L-homocysteine + 5-Methoxy-2-methyl-3-(all-trans-polyprenyl)benzene-1,4-diol (R09737, EC 2.1.1.201). Catalysed by demethylmenaquinone methyltransferase / 2-methoxy-6-polyprenyl-1,4-benzoquinol methylase: ubiE (IWH25_03025).
8) 5-Methoxy-2-methyl-3-(all-trans-polyprenyl)benzene-1,4-diol => 3-Demethylubiquinol. 5-Methoxy-2-methyl-3-(all-trans-polyprenyl)benzene-1,4-diol + Reduced acceptor + Oxygen <=> 3-Demethylubiquinol + Acceptor + H2O (R12067, EC 1.14.99.60). Catalysed by 3-demethoxyubiquinol 3-hydroxylase: coq7 (IWH25_07315).
9) 3-Demethylubiquinol => Ubiquinol. S-Adenosyl-L-methionine + 3-Demethylubiquinol <=> S-Adenosyl-L-homocysteine + Ubiquinol (R12657, EC 2.1.1.64). Catalysed by 2-polyprenyl-6-hydroxyphenyl methylase / 3-demethylubiquinone-9 3-methyltransferase: ubiG.

## Reaction sequence 5
1) Chorismate <=> 4-Hydroxybenzoate. Reaction R01302 (IWH25_08500, IWH25_05135), as in step 1 of reaction sequence 4.
2) 4-Hydroxybenzoate + all-trans-Polyprenyl diphosphate => 4-Hydroxy-3-polyprenylbenzoate. Reaction R05000 (ubiA), as in step 2 of reaction sequence 4.
3) 4-Hydroxy-3-polyprenylbenzoate => 2-Polyprenylphenol. Reaction R04985 (IWH25_06290, IWH25_04100), as in step 3 of reaction sequence 4.
4) 2-Polyprenylphenol => 2-Polyprenyl-6-hydroxyphenol. 2-Polyprenylphenol + Prephenate + Acceptor <=> 2-Polyprenyl-6-hydroxyphenol + Phenylpyruvate + CO2 + Reduced acceptor (R13439, EC 1.97.1.15). Catalysed by 2-(all-trans-polyprenyl)phenol 6-hydroxylase (prephenate) UbiU: IWH25_02545; 2-(all-trans-polyprenyl)phenol 6-hydroxylase (prephenate) UbiV: IWH25_02540.
5) 2-Polyprenyl-6-hydroxyphenol => 2-Polyprenyl-6-methoxyphenol. Reaction R08769 (ubiG), as in step 5 of reaction sequence 4.
6) 2-Polyprenyl-6-methoxyphenol => 2-Methoxy-6-all-trans-polyprenyl-1,4-benzoquinol. 2-Polyprenyl-6-methoxyphenol + Prephenate + Acceptor <=> 2-Methoxy-6-all-trans-polyprenyl-1,4-benzoquinol + Phenylpyruvate + CO2 + Reduced acceptor (R13440, EC 1.97.1.15). Catalysed by 2-(all-trans-polyprenyl)phenol 6-hydroxylase (prephenate) UbiU: IWH25_02545; 2-(all-trans-polyprenyl)phenol 6-hydroxylase (prephenate) UbiV: IWH25_02540.
7) 2-Methoxy-6-all-trans-polyprenyl-1,4-benzoquinol => 5-Methoxy-2-methyl-3-(all-trans-polyprenyl)benzene-1,4-diol. Reaction R09737 (ubiE), as in step 7 of reaction sequence 4.
8) 5-Methoxy-2-methyl-3-(all-trans-polyprenyl)benzene-1,4-diol => 3-Demethylubiquinol. 5-Methoxy-2-methyl-3-(all-trans-polyprenyl)benzene-1,4-diol + Prephenate + Acceptor <=> 3-Demethylubiquinol + Phenylpyruvate + CO2 + Reduced acceptor (R13441, EC 1.97.1.15). Catalysed by 2-(all-trans-polyprenyl)phenol 6-hydroxylase (prephenate) UbiU: IWH25_02545; 2-(all-trans-polyprenyl)phenol 6-hydroxylase (prephenate) UbiV: IWH25_02540.
9) 3-Demethylubiquinol => Ubiquinol. Reaction R12657 (ubiG), as in step 9 of reaction sequence 4.

## Reaction sequence 6 (genes listed for only part of it)
1) GTP => Formamidopyrimidine nucleoside triphosphate. GTP + H2O <=> Formamidopyrimidine nucleoside triphosphate (R00428, EC 3.5.4.16). Catalysed by GTP cyclohydrolase IA: folE (IWH25_05820); GTP cyclohydrolase IB: IWH25_17160.
2) Formamidopyrimidine nucleoside triphosphate => 2,5-Diaminopyrimidine nucleoside triphosphate. Formamidopyrimidine nucleoside triphosphate + H2O <=> 2,5-Diaminopyrimidine nucleoside triphosphate + Formate (R05046, EC 3.5.4.16). Catalysed by GTP cyclohydrolase IA: folE; GTP cyclohydrolase IB: IWH25_17160.
3) 2,5-Diaminopyrimidine nucleoside triphosphate <=> 2,5-Diamino-6-(5'-triphosphoryl-3',4'-trihydroxy-2'-oxopentyl)-amino-4-oxopyrimidine (R05048, EC 3.5.4.16). Catalysed by GTP cyclohydrolase IA: folE; GTP cyclohydrolase IB: IWH25_17160.
4) 2,5-Diamino-6-(5'-triphosphoryl-3',4'-trihydroxy-2'-oxopentyl)-amino-4-oxopyrimidine => 7,8-Dihydroneopterin 3'-triphosphate. 7,8-Dihydroneopterin 3'-triphosphate + H2O <=> 2,5-Diamino-6-(5'-triphosphoryl-3',4'-trihydroxy-2'-oxopentyl)-amino-4-oxopyrimidine (R04639, EC 3.5.4.16). Catalysed by GTP cyclohydrolase IA: folE; GTP cyclohydrolase IB: IWH25_17160.
5) 7,8-Dihydroneopterin 3'-triphosphate => Dihydroneopterin phosphate. 7,8-Dihydroneopterin 3'-triphosphate + H2O <=> Dihydroneopterin phosphate + Diphosphate (R04638, EC 3.6.1.67). Catalysed by dihydroneopterin triphosphate diphosphatase: nudB (IWH25_07235).
6) Dihydroneopterin phosphate => 7,8-Dihydroneopterin. Reaction R04621. No gene is listed for this step.
7) 7,8-Dihydroneopterin => 6-(Hydroxymethyl)-7,8-dihydropterin. 7,8-Dihydroneopterin <=> Glycolaldehyde + 6-(Hydroxymethyl)-7,8-dihydropterin (R03504, EC 4.1.2.25). Catalysed by 7,8-dihydroneopterin aldolase/epimerase/oxygenase: IWH25_00630.
8) 6-(Hydroxymethyl)-7,8-dihydropterin => 6-Hydroxymethyl-7,8-dihydropterin diphosphate. ATP + 6-(Hydroxymethyl)-7,8-dihydropterin <=> AMP + 6-Hydroxymethyl-7,8-dihydropterin diphosphate (R03503, EC 2.7.6.3). Catalysed by 2-amino-4-hydroxy-6-hydroxymethyldihydropteridine diphosphokinase: folK (IWH25_17790).
9) From the product of step 7: 6-(Hydroxymethyl)-7,8-dihydropterin => Dihydropteroate. 6-(Hydroxymethyl)-7,8-dihydropterin + 4-Aminobenzoate <=> Dihydropteroate + H2O (R03066, EC 2.5.1.15). Catalysed by dihydropteroate synthase: folP (IWH25_16035).
10) From the product of step 8: 6-Hydroxymethyl-7,8-dihydropterin diphosphate => Dihydropteroate. 6-Hydroxymethyl-7,8-dihydropterin diphosphate + 4-Aminobenzoate <=> Diphosphate + Dihydropteroate (R03067, EC 2.5.1.15). Catalysed by dihydropteroate synthase: folP.
11) Dihydropteroate => Dihydrofolate. ATP + Dihydropteroate + L-Glutamate <=> ADP + Orthophosphate + Dihydrofolate (R02237, EC 6.3.2.12, 6.3.2.17). Catalysed by dihydrofolate synthase / folylpolyglutamate synthase: folC (IWH25_16755).
12) Dihydrofolate <=> Tetrahydrofolate. Tetrahydrofolate + NAD+ <=> Dihydrofolate + NADH + H+ (R00936, EC 1.5.1.3). Catalysed by dihydrofolate reductase: folA (IWH25_06890). Alternatively: Tetrahydrofolate + NADP+ <=> Dihydrofolate + NADPH + H+ (R00939, EC 1.5.1.3). Catalysed by dihydrofolate reductase: folA.

## Reaction sequence 7
1) UMP <=> UDP. ATP + UMP <=> ADP + UDP (R00158, EC 2.7.4.22). Catalysed by uridylate kinase: IWH25_13125.
2) UDP <=> UTP. ATP + UDP <=> ADP + UTP (R00156, EC 2.7.4.6). Catalysed by nucleoside-diphosphate kinase: ndk (IWH25_14805).
3) UTP => CTP. ATP + UTP + Ammonia <=> ADP + Orthophosphate + CTP (R00571, EC 6.3.4.2). Catalysed by CTP synthase: IWH25_14435. Alternatively: ATP + UTP + L-Glutamine + H2O <=> ADP + Orthophosphate + CTP + L-Glutamate (R00573, EC 6.3.4.2). Catalysed by CTP synthase: IWH25_14435.
4) CTP <=> CDP. ATP + CDP <=> ADP + CTP (R00570, EC 2.7.4.6). Catalysed by nucleoside-diphosphate kinase: ndk.

## Reaction sequence 8
1) L-Aspartate => Iminoaspartate. L-Aspartate + Oxygen <=> Iminoaspartate + Hydrogen peroxide (R00481, EC 1.4.3.16). Catalysed by L-aspartate oxidase: nadB (IWH25_13665).
2) Iminoaspartate => Quinolinate. Quinolinate + 2 H2O + Orthophosphate <=> Iminoaspartate + Glycerone phosphate (R04292, EC 2.5.1.72). Catalysed by quinolinate synthase: nadA (IWH25_01170).
3) Quinolinate => Nicotinate D-ribonucleotide. Nicotinate D-ribonucleotide + Diphosphate + CO2 <=> Quinolinate + 5-Phospho-alpha-D-ribose 1-diphosphate (R03348, EC 2.4.2.19). Catalysed by nicotinate-nucleotide pyrophosphorylase (carboxylating): IWH25_10335.
4) Nicotinate D-ribonucleotide => Deamino-NAD+. ATP + Nicotinate D-ribonucleotide <=> Diphosphate + Deamino-NAD+ (R03005, EC 2.7.7.18). Catalysed by nicotinate-nucleotide adenylyltransferase: nadD (IWH25_01815).
5) Deamino-NAD+ => NAD+. ATP + Deamino-NAD+ + L-Glutamine + H2O <=> AMP + Diphosphate + NAD+ + L-Glutamate (R00257, EC 6.3.5.1). Catalysed by NAD+ synthase (glutamine-hydrolysing): IWH25_15600.

## Reaction sequence 9
1) L-Valine <=> 3-Methyl-2-oxobutanoic acid. L-Valine + 2-Oxoglutarate <=> 3-Methyl-2-oxobutanoic acid + L-Glutamate (R01214, EC 2.6.1.42). Catalysed by branched-chain amino acid aminotransferase: IWH25_08150.
2) 3-Methyl-2-oxobutanoic acid => 2-Dehydropantoate. 5,10-Methylenetetrahydrofolate + 3-Methyl-2-oxobutanoic acid + H2O <=> Tetrahydrofolate + 2-Dehydropantoate (R01226, EC 2.1.2.11). Catalysed by 3-methyl-2-oxobutanoate hydroxymethyltransferase: panB (IWH25_17810).
3) 2-Dehydropantoate => (R)-Pantoate. (R)-Pantoate + NADP+ <=> 2-Dehydropantoate + NADPH + H+ (R02472, EC 1.1.1.169). Catalysed by 2-dehydropantoate 2-reductase: IWH25_11895.
4) New starting compound: L-Aspartate => beta-Alanine. L-Aspartate <=> beta-Alanine + CO2 (R00489, EC 4.1.1.11). Catalysed by aspartate 1-decarboxylase: IWH25_17820.
5) (R)-Pantoate + beta-Alanine => Pantothenate. ATP + (R)-Pantoate + beta-Alanine <=> AMP + Diphosphate + Pantothenate (R02473, EC 6.3.2.1). Catalysed by pantoate--beta-alanine ligase: IWH25_17815.

## Reaction sequence 10
1) Pantothenate => D-4'-Phosphopantothenate. ATP + Pantothenate <=> ADP + D-4'-Phosphopantothenate (R03018, EC 2.7.1.33). Catalysed by type III pantothenate kinase: IWH25_01135.
2) D-4'-Phosphopantothenate => (R)-4'-Phosphopantothenoyl-L-cysteine. CTP + D-4'-Phosphopantothenate + L-Cysteine <=> CMP + Diphosphate + (R)-4'-Phosphopantothenoyl-L-cysteine (R04231, EC 6.3.2.5). Catalysed by phosphopantothenoylcysteine decarboxylase / phosphopantothenate---cysteine ligase: coaBC (IWH25_17565).
3) (R)-4'-Phosphopantothenoyl-L-cysteine => Pantetheine 4'-phosphate. (R)-4'-Phosphopantothenoyl-L-cysteine <=> Pantetheine 4'-phosphate + CO2 (R03269, EC 4.1.1.36). Catalysed by phosphopantothenoylcysteine decarboxylase / phosphopantothenate---cysteine ligase: coaBC.
4) Pantetheine 4'-phosphate => Dephospho-CoA. ATP + Pantetheine 4'-phosphate <=> Diphosphate + Dephospho-CoA (R03035, EC 2.7.7.3). Catalysed by pantetheine-phosphate adenylyltransferase: coaD (IWH25_01260).
5) Dephospho-CoA => CoA. ATP + Dephospho-CoA <=> ADP + CoA (R00130, EC 2.7.1.24). Catalysed by dephospho-CoA kinase: IWH25_01085.

## Reaction sequence 11
1) Pimeloyl-[acyl-carrier protein] => 8-Amino-7-oxononanoate. Pimeloyl-[acyl-carrier protein] + L-Alanine <=> 8-Amino-7-oxononanoate + Acyl-carrier protein + CO2 (R10124, EC 2.3.1.47). Catalysed by 8-amino-7-oxononanoate synthase: bioF (IWH25_10515).
2) New starting compound: Pimeloyl-CoA => 8-Amino-7-oxononanoate. Pimeloyl-CoA + L-Alanine <=> 8-Amino-7-oxononanoate + CoA + CO2 (R03210, EC 2.3.1.47). Catalysed by 8-amino-7-oxononanoate synthase: bioF.
3) 8-Amino-7-oxononanoate => 7,8-Diaminononanoate. S-Adenosyl-L-methionine + 8-Amino-7-oxononanoate <=> S-Adenosyl-4-methylthio-2-oxobutanoate + 7,8-Diaminononanoate (R03231, EC 2.6.1.62). Catalysed by adenosylmethionine---8-amino-7-oxononanoate aminotransferase: IWH25_10520.
4) 7,8-Diaminononanoate => Dethiobiotin. ATP + 7,8-Diaminononanoate + CO2 <=> ADP + Orthophosphate + Dethiobiotin (R03182, EC 6.3.3.3). Catalysed by dethiobiotin synthetase: bioD (IWH25_10500).
5) Dethiobiotin => Biotin. Dethiobiotin + Sulfur donor + 2 S-Adenosyl-L-methionine + 2 e- + 2 H+ <=> Biotin + 2 L-Methionine + 2 5'-Deoxyadenosine (R01078, EC 2.8.1.6). Catalysed by biotin synthase: bioB (IWH25_07110).

## Reaction sequence 12
1) GTP => (8S)-3',8-Cyclo-7,8-dihydroguanosine 5'-triphosphate. GTP + S-Adenosyl-L-methionine + Reduced acceptor <=> (8S)-3',8-Cyclo-7,8-dihydroguanosine 5'-triphosphate + 5'-Deoxyadenosine + L-Methionine + Acceptor (R09394, EC 4.1.99.22). Catalysed by GTP 3',8-cyclase: moaA (IWH25_13785).
2) (8S)-3',8-Cyclo-7,8-dihydroguanosine 5'-triphosphate => Precursor Z. (8S)-3',8-Cyclo-7,8-dihydroguanosine 5'-triphosphate + H2O <=> Precursor Z + Diphosphate (R11372, EC 4.6.1.17). Catalysed by cyclic pyranopterin monophosphate synthase: moaC (IWH25_17295).
3) Precursor Z => Molybdopterin. Precursor Z + 2 Thiocarboxy-[sulfur-carrier protein] <=> Molybdopterin + 2 Sulfur-carrier protein (R09395, EC 2.8.1.12). Catalysed by molybdopterin synthase catalytic subunit: moaE (IWH25_14520).
4) Molybdopterin => Adenylated molybdopterin. ATP + Molybdopterin <=> Diphosphate + Adenylated molybdopterin (R09726, EC 2.7.7.75). Catalysed by molybdopterin adenylyltransferase: mog (IWH25_06910).

This pathway is Biosynthesis of cofactors - Azospira restricta.
KEGG pathway ares01240
Class: Pathway map
